One subsystem of iHsaEC21 (MSBIDynamics/HMPV-Host-VBOF), a genome-scale metabolic model of an organism or community that the file does not name: 6 reactions and 7 genes.
The model file names no subsystems; reactions are grouped by the subsystem or pathway that their identifiers have in BiGG, VMH, KEGG or MetaCyc, so a group may be only a fragment of its pathway.

1. RXN-16129, EC 1.1.1.330
   (9Z,12Z,15Z,18Z,21Z)-3-oxotetracosapentaenoyl-CoA + NADPH + H+ ⇌ (3R,9Z,12Z,15Z,18Z,21Z)-3-hydroxytetracosapentaenoyl-CoA + NADP+  (CCO-CYTOSOL)
   Genes: HSD17B12 or HADH

2. RXN-16130, EC 4.2.1.134
   (3R,9Z,12Z,15Z,18Z,21Z)-3-hydroxytetracosapentaenoyl-CoA ⇌ (2E,9Z,12Z,15Z,18Z,21Z)-tetracosahexaenoyl-CoA + H2O  (CCO-CYTOSOL)
   Genes: HSD17B4

3. RXN-16131, EC 1.3.1.93
   (2E,9Z,12Z,15Z,18Z,21Z)-tetracosahexaenoyl-CoA + NADPH + H+ ⇌ (9Z,12Z,15Z,18Z,21Z)-tetracosapentaenoyl-CoA + NADP+  (CCO-CYTOSOL)
   Genes: TECR

4. RXN-16132, EC 1.14.19.3
   (9Z,12Z,15Z,18Z,21Z)-tetracosapentaenoyl-CoA + 2 a ferrocytochrome b5 + oxygen + 2 H+ ⇌ (6Z,9Z,12Z,15Z,18Z,21Z)-tetracosahexaenoyl-CoA + 2 a ferricytochrome b5 + 2 H2O  (CCO-CYTOSOL)
   Genes: FADS2

5. RXN-16135, EC 4.2.1.17
   (2E,6Z,9Z,12Z,15Z,18Z,21Z)-tetracosaheptaenoyl-CoA + H2O ⇌ (3S,6Z,9Z,12Z,15Z,18Z,21Z)-3-hydroxytetracosahexaenoyl-CoA  (CCO-CYTOSOL)
   Genes: ECHDC2 or EHHADH

6. RXN-16136, EC 1.1.1.-
   (3S,6Z,9Z,12Z,15Z,18Z,21Z)-3-hydroxytetracosahexaenoyl-CoA + NAD+ ⇌ (6Z,9Z,12Z,15Z,18Z,21Z)-3-oxotetracosahexaenoyl-CoA + NADH + H+  (CCO-CYTOSOL)
   Genes: EHHADH

Subsystem: docosahexaenoate biosynthesis III (6-desaturase, mammals)